Aminoacyl-tRNA biosynthesis - Campylobacter jejuni subsp. jejuni 81-176
KEGG pathway cjj00970
Organism: Campylobacter jejuni subsp. jejuni 81-176 (Prokaryotes > Bacteria > Campylobacterota > Campylobacter)
Genes are placed on KEGG's reference pathway by orthology. The organism may not use every step.
Class: Genetic Information Processing > Translation

## Reactions
* L-Tyrosine => L-Tyrosyl-tRNA(Tyr). ATP + L-Tyrosine + tRNA(Tyr) <=> AMP + Diphosphate + L-Tyrosyl-tRNA(Tyr) (R02918, EC 6.1.1.1). Catalysed by tyrosyl-tRNA synthetase: tyrS (CJJ81176_1287).
* L-Alanine => L-Alanyl-tRNA. ATP + L-Alanine + tRNA(Ala) <=> AMP + Diphosphate + L-Alanyl-tRNA (R03038, EC 6.1.1.7). Catalysed by alanyl-tRNA synthetase: alaS (CJJ81176_0534).
* L-Arginine => L-Arginyl-tRNA(Arg). ATP + L-Arginine + tRNA(Arg) <=> AMP + Diphosphate + L-Arginyl-tRNA(Arg) (R03646, EC 6.1.1.19). Catalysed by arginyl-tRNA synthetase: argS (CJJ81176_1190).
* L-Asparaginyl-tRNA(Asn) => L-Aspartyl-tRNA(Asn). L-Asparaginyl-tRNA(Asn) + L-Glutamate + Orthophosphate + ADP <=> L-Aspartyl-tRNA(Asn) + L-Glutamine + ATP + H2O (R04212, EC 6.3.5.6). Catalysed by aspartyl-tRNA(Asn)/glutamyl-tRNA(Gln) amidotransferase subunit A: gatA (CJJ81176_1079); aspartyl-tRNA(Asn)/glutamyl-tRNA(Gln) amidotransferase subunit B: gatB (CJJ81176_1212); aspartyl-tRNA(Asn)/glutamyl-tRNA(Gln) amidotransferase subunit C: gatC (CJJ81176_0421).
* L-Cysteine => L-Cysteinyl-tRNA(Cys). ATP + L-Cysteine + tRNA(Cys) <=> AMP + Diphosphate + L-Cysteinyl-tRNA(Cys) (R03650, EC 6.1.1.16). Catalysed by cysteinyl-tRNA synthetase: cysS (CJJ81176_0823).
* L-Glutamate => L-Glutamyl-tRNA(Gln). ATP + L-Glutamate + tRNA(Gln) <=> AMP + Diphosphate + L-Glutamyl-tRNA(Gln) (R03651, EC 6.1.1.24). Catalysed by nondiscriminating glutamyl-tRNA synthetase: gltX-1 (CJJ81176_0861).
* Glutaminyl-tRNA => L-Glutamyl-tRNA(Gln). Glutaminyl-tRNA + L-Glutamate + Orthophosphate + ADP <=> L-Glutamyl-tRNA(Gln) + L-Glutamine + ATP + H2O (R03905, EC 6.3.5.7). Catalysed by aspartyl-tRNA(Asn)/glutamyl-tRNA(Gln) amidotransferase subunit A: gatA; aspartyl-tRNA(Asn)/glutamyl-tRNA(Gln) amidotransferase subunit B: gatB; aspartyl-tRNA(Asn)/glutamyl-tRNA(Gln) amidotransferase subunit C: gatC.
* Glycine => Glycyl-tRNA(Gly). ATP + Glycine + tRNA(Gly) <=> AMP + Diphosphate + Glycyl-tRNA(Gly) (R03654, EC 6.1.1.14). Catalysed by glycyl-tRNA synthetase alpha chain: glyQ (CJJ81176_0727); glycyl-tRNA synthetase beta chain: glyS (CJJ81176_1248).
* L-Histidine => L-Histidyl-tRNA(His). ATP + L-Histidine + tRNA(His) <=> AMP + Diphosphate + L-Histidyl-tRNA(His) (R03655, EC 6.1.1.21). Catalysed by histidyl-tRNA synthetase: hisS (CJJ81176_0786).
* L-Isoleucine => L-Isoleucyl-tRNA(Ile). ATP + L-Isoleucine + tRNA(Ile) <=> AMP + Diphosphate + L-Isoleucyl-tRNA(Ile) (R03656, EC 6.1.1.5). Catalysed by isoleucyl-tRNA synthetase: ileS (CJJ81176_1080).
* L-Leucine => L-Leucyl-tRNA. ATP + L-Leucine + tRNA(Leu) <=> AMP + Diphosphate + L-Leucyl-tRNA (R03657, EC 6.1.1.4). Catalysed by leucyl-tRNA synthetase: leuS (CJJ81176_1109).
* L-Lysine => L-Lysyl-tRNA. ATP + L-Lysine + tRNA(Lys) <=> AMP + Diphosphate + L-Lysyl-tRNA (R03658, EC 6.1.1.6). Catalysed by lysyl-tRNA synthetase, class II: lysS (CJJ81176_0424).
* L-Methionine => L-Methionyl-tRNA. ATP + L-Methionine + tRNA(Met) <=> AMP + Diphosphate + L-Methionyl-tRNA (R03659, EC 6.1.1.10). Catalysed by methionyl-tRNA synthetase: metS (CJJ81176_0855).
* L-Methionyl-tRNA + 10-Formyltetrahydrofolate <=> Tetrahydrofolate + N-Formylmethionyl-tRNA (R03940, EC 2.1.2.9). Catalysed by methionyl-tRNA formyltransferase: fmt (CJJ81176_0133).
* L-Phenylalanine => L-Phenylalanyl-tRNA(Phe). ATP + L-Phenylalanine + tRNA(Phe) <=> AMP + Diphosphate + L-Phenylalanyl-tRNA(Phe) (R03660, EC 6.1.1.20). Catalysed by phenylalanyl-tRNA synthetase alpha chain: pheS (CJJ81176_0906); phenylalanyl-tRNA synthetase beta chain: pheT (CJJ81176_0905).
* L-Proline => L-Prolyl-tRNA(Pro). ATP + L-Proline + tRNA(Pro) <=> AMP + Diphosphate + L-Prolyl-tRNA(Pro) (R03661, EC 6.1.1.15). Catalysed by prolyl-tRNA synthetase: proS (CJJ81176_0568).
* L-Serine => L-Seryl-tRNA(Ser). ATP + L-Serine + tRNA(Ser) <=> AMP + Diphosphate + L-Seryl-tRNA(Ser) (R03662, EC 6.1.1.11). Catalysed by seryl-tRNA synthetase: serS (CJJ81176_0412).
* L-Threonine => L-Threonyl-tRNA(Thr). ATP + L-Threonine + tRNA(Thr) <=> AMP + Diphosphate + L-Threonyl-tRNA(Thr) (R03663, EC 6.1.1.3). Catalysed by threonyl-tRNA synthetase: thrS (CJJ81176_0238).
* L-Tryptophan => L-Tryptophanyl-tRNA(Trp). ATP + L-Tryptophan + tRNA(Trp) <=> AMP + Diphosphate + L-Tryptophanyl-tRNA(Trp) (R03664, EC 6.1.1.2). Catalysed by tryptophanyl-tRNA synthetase: trpS (CJJ81176_0411).
* L-Valine => L-Valyl-tRNA(Val). ATP + L-Valine + tRNA(Val) <=> AMP + Diphosphate + L-Valyl-tRNA(Val) (R03665, EC 6.1.1.9). Catalysed by valyl-tRNA synthetase: valS (CJJ81176_0796).
* L-Aspartate => L-Aspartyl-tRNA(Asp). tRNA(Asp) + L-Aspartate + ATP <=> L-Aspartyl-tRNA(Asp) + Diphosphate + AMP (R05577, EC 6.1.1.12). Catalysed by aspartyl-tRNA synthetase: aspS (CJJ81176_0668).
* L-Glutamate => L-Glutamyl-tRNA(Glu). tRNA(Glu) + L-Glutamate + ATP <=> L-Glutamyl-tRNA(Glu) + Diphosphate + AMP (R05578, EC 6.1.1.17, 6.1.1.24). Catalysed by glutamyl-tRNA synthetase: gltX-2 (CJJ81176_1305); nondiscriminating glutamyl-tRNA synthetase: gltX-1.
* L-Serine => L-Seryl-tRNA(Sec). ATP + L-Serine + tRNA(Sec) <=> AMP + Diphosphate + L-Seryl-tRNA(Sec) (R08218, EC 6.1.1.11). Catalysed by seryl-tRNA synthetase: serS.
* L-Seryl-tRNA(Sec) => L-Selenocysteinyl-tRNA(Sec). L-Seryl-tRNA(Sec) + Selenophosphoric acid <=> L-Selenocysteinyl-tRNA(Sec) + Orthophosphate (R08219, EC 2.9.1.1). Catalysed by L-seryl-tRNA(Ser) seleniumtransferase: selA (CJJ81176_1380).

## Other genes on the map
* CJJ81176_1705: tRNA-Ala [K14218]
* CJJ81176_1725: tRNA-Ala [K14218]
* CJJ81176_1712: tRNA-Ala [K14218]
* CJJ81176_1766: tRNA-Ala [K14218]
* CJJ81176_1745: tRNA-Arg [K14219]
* CJJ81176_1760: tRNA-Arg [K14219]
* CJJ81176_1761: tRNA-Arg [K14219]
* CJJ81176_1721: tRNA-Arg [K14219]
* CJJ81176_1748: tRNA-Asn [K14220]
* CJJ81176_1734: tRNA-Asp [K14221]
* CJJ81176_1738: tRNA-Asp [K14221]
* CJJ81176_1757: tRNA-Cys [K14222]
* CJJ81176_1723: tRNA-Gln [K14223]
* CJJ81176_1736: tRNA-Arg [K14224]
* CJJ81176_1710: tRNA-Glu [K14224]
* CJJ81176_1718: tRNA-Gly [K14225]
* CJJ81176_1730: tRNA-Gly [K14225]
* CJJ81176_1755: tRNA-Gly [K14225]
* CJJ81176_1762: tRNA-His [K14226]
* CJJ81176_1706: tRNA-Ile [K14227]
* CJJ81176_1726: tRNA-Ile [K14227]
* CJJ81176_1713: tRNA-Ile [K14227]
* CJJ81176_1756: tRNA-Leu [K14228]
* CJJ81176_1759: tRNA-Leu [K14228]
* CJJ81176_1729: tRNA-Leu [K14228]
* CJJ81176_1733: tRNA-Leu [K14228]
* CJJ81176_1737: tRNA-Lys [K14229]
* CJJ81176_1740: tRNA-Lys [K14229]
* CJJ81176_1764: tRNA-Met [K14230]
* CJJ81176_1749: tRNA-Met [K14230]
* CJJ81176_1722: tRNA-Met [K14230]
* CJJ81176_1750: tRNA-Phe [K14231]
* CJJ81176_1763: tRNA-Pro [K14232]
* CJJ81176_1751: tRNA-Ser [K14233]
* CJJ81176_1765: tRNA-Ser [K14233]
* CJJ81176_1758: tRNA-Ser [K14233]
* CJJ81176_1716: tRNA-Thr [K14234]
* CJJ81176_1719: tRNA-Thr [K14234]
* CJJ81176_1720: tRNA-Trp [K14235]
* CJJ81176_1717: tRNA-Tyr [K14236]
* CJJ81176_1767: tRNA-Val [K14237]
* CJJ81176_1735: tRNA-Val [K14237]
* CJJ81176_1739: tRNA-Val [K14237]
* CJJ81176_1753: tRNA-Sec [K14238]
